Citric Acid Cycle in Lactobacillus amylolyticus L6
Subsystem of EMBL GEMs Lactobacillus amylolyticus L6, a genome-scale metabolic model of Lactobacillus amylolyticus L6. It holds 5 reactions and 3 genes.
The model file names no subsystems; reactions are grouped by the subsystem or pathway that their identifiers have in BiGG, VMH, KEGG or MetaCyc, so a group may be only a fragment of its pathway.

1. Fumarase, EC 4.2.1.2
   Fumarate + H2O <=> L-Malate  (cytosol)
   Genes: WP_080881349.1

2. Malate dehydrogenase, EC 1.1.1.37
   L-Malate + NAD+ <=> H+ + NADH + Oxaloacetate  (cytosol)
   Genes: WP_006351581.1 or WP_080881232.1

3. Malate dehydrogenase (ubiquinone 8 as acceptor)
   L-Malate + Ubiquinone-8 => Oxaloacetate + Ubiquinol-8  (cytosol)

4. 2 oxoglutarate decarboxylase, EC 4.1.1.71
   2-Oxoglutarate + H+ => CO2 + Succinic semialdehyde  (cytosol)

5. Succinate dehydrogenase, EC 1.3.5.1
   FADH2 + Fumarate => FAD + Succinate  (cytosol)